Phenylpropionate Degradation in an organism or community that the file does not name
Subsystem of MM130.1 (migp11/consistency-analysis), a genome-scale metabolic model of an organism or community that the file does not name. It holds 5 reactions and 1 gene.

1. trans-Cinnamate,NADH:oxygen oxidoreductase (2,3-hydroxylating), EC 1.14.12.19
   NADH + O2 + H+ + (E)-Cinnamate => cis-3-(3-Carboxyethenyl)-3,5-cyclohexadiene-1,2-diol + NAD  (cytosol)
   Genes: GENE

2. 2,3-dihydroxycinnamate dehydrogenase, EC 1.3.1.-
   cis-3-(3-Carboxyethenyl)-3,5-cyclohexadiene-1,2-diol + NAD => NADH + 2,3-dihydroxicinnamic acid + H+  (cytosol)
   Genes: GENE

3. 3-phenylpropionate transport via proton symport, reversible
   H+ [extracellular] + Phenylpropanoate [extracellular] => Phenylpropanoate [cytosol] + H+ [cytosol]
   Genes: GENE

4. 3-phenylpropanoate,NADH:oxygen oxidoreductase (2,3-hydroxylating), EC 1.14.12.19
   NADH + O2 + Phenylpropanoate + H+ => NAD + cis-3-(3-carboxyethyl)-3,5-cyclohexadiene-1,2-diol  (cytosol)
   Genes: GENE

5. 2,3-dihydroxyphenylpropionate dehydrogenase, EC 1.3.1.-
   cis-3-(3-carboxyethyl)-3,5-cyclohexadiene-1,2-diol + NAD => NADH + 2,3-Dihydroxyphenylpropanoate + H+  (cytosol)
   Genes: GENE